Methionine Metabolism in an organism or community that the file does not name
Subsystem of SRR9206028.asm1 (Gibbons-Lab/2021_microbiome_course_data), a genome-scale metabolic model of an organism or community that the file does not name. It holds 27 reactions and 21 genes.
The model file names no subsystems; reactions are grouped by the subsystem or pathway that their identifiers have in BiGG, VMH, KEGG or MetaCyc, so a group may be only a fragment of its pathway.

1. Acireductone dioxygenase (ARD_1), EC 1.13.11.54
   1,2-Dihydroxy-5-(methylthio)pent-1-en-3-one + O2 => 4-Methylthio-2-oxobutanoate + Formate + H+  (cytosol)

2. Methionine transaminase (ARAT), EC 2.6.1.5, 2.6.1.57
   4-Methylthio-2-oxobutanoate + L-Glutamate <=> 2-Oxoglutarate + H+ + L-Methionine  (cytosol)
   Genes: k141_57_6 or k141_66_212

3. Methionine adenosyltransferase (METAT), EC 2.5.1.6
   ATP + H2O + L-Methionine => S-Adenosyl-L-methionine + Phosphate + Diphosphate  (cytosol)
   Genes: k141_98_118 or (k141_120_16 and k141_98_118)

4. Cytosine 5 methyltransferase (CYTOM), EC 2.1.1.37
   S-Adenosyl-L-methionine + Cytosine <=> 5-Methylcytosine + S-Adenosyl-L-homocysteine + H+  (cytosol)

5. S-adenosylhomocysteine nucleosidase (AHCYSNS), EC 3.2.2.9
   S-Adenosyl-L-homocysteine + H2O => Adenine + S-Ribosyl-L-homocysteine  (cytosol)
   Genes: k141_115_118

6. Adenosylhomocysteinase (AHCi), EC 3.3.1.1
   S-Adenosyl-L-homocysteine + H2O <=> Adenosine + L-Homocysteine  (cytosol)
   Genes: k141_18_405

7. Cystathionine beta synthase (CYSTS), EC 4.2.1.22
   L-Homocysteine + L-Serine => L-Cystathionine + H2O  (cytosol)
   Genes: k141_18_120 or k141_67_9

8. Cystathionine g lyase (CYSTGL), EC 4.4.1.1
   L-Cystathionine + H2O => 2-Oxobutanoate + L-Cysteine + Ammonium  (cytosol)
   Genes: k141_110_15 or k141_88_28

9. Metb1 (rev) (METB1), EC 2.5.1.48
   O Acetyl L homoserine + L-Cysteine <=> Acetate + L-Cystathionine + H+  (cytosol)
   Genes: k141_108_4 or k141_88_28

10. HCYSS2
   Acetate + H+ + L-Homocysteine + Sulfite + Oxidized thioredoxin => O Acetyl L homoserine + Reduced thioredoxin + Thiosulfate  (cytosol)
   Genes: k141_110_15

11. O acetylhomoserine  thiol  lyase (AHSERL), EC 2.5.1.49
   O Acetyl L homoserine + Methanethiol => Acetate + H+ + L-Methionine  (cytosol)
   Genes: k141_110_15 or (k141_108_4 and k141_67_9)

12. Methionine g lyase (METGL), EC 4.4.1.11
   H2O + L-Methionine => 2-Oxobutanoate + Methanethiol + Ammonium  (cytosol)
   Genes: k141_110_15

13. Methionine oxidation (spontaneous) (METOX1s)
   Hydrogen peroxide + L-Methionine => H2O + L-Methionine Sulfoxide  (cytosol)
   Genes: none (spontaneous)

14. L-methionine-S-oxide reductase (METSOXR1), EC 1.8.4.13, 1.8.4.14
   L-Methionine Sulfoxide + Reduced thioredoxin => H2O + L-Methionine + Oxidized thioredoxin  (cytosol)
   Genes: k141_110_120 or k141_18_42 or (k141_107_20 and k141_110_120) or (k141_107_20 and k141_60_47) or (k141_110_120 and k141_18_42) or (k141_18_42 and k141_60_47)

15. Methionine oxidation 2 (spontaneous) (METOX2s)
   Hydrogen peroxide + L-Methionine => H2O + L-methionine-R-sulfoxide  (cytosol)
   Genes: none (spontaneous)

16. L-methionine-R-sulfoxide reductase (METSOXR2), EC 1.8.4.14
   L-methionine-R-sulfoxide + Reduced thioredoxin => H2O + L-Methionine + Oxidized thioredoxin  (cytosol)
   Genes: k141_110_120 or k141_18_42 or (k141_107_20 and k141_110_120) or (k141_107_20 and k141_60_47) or (k141_110_120 and k141_18_42) or (k141_18_42 and k141_60_47)

17. MS_1
   L-Homocysteine + 5 Methyltetrahydropteroyltri L glutamate C25H36N8O12 <=> Tetrahydropteroyltri L glutamate C24H34N8O12 + L-Methionine  (cytosol)
   Genes: k141_105_26

18. O acetylhomoserine  thiol  lyase (AHSERL2), EC 2.5.1.49
   O Acetyl L homoserine + Hydrogen sulfide => Acetate + H+ + L-Homocysteine  (cytosol)
   Genes: k141_108_4 or k141_110_15

19. Homocysteine S-methyltransferase (HCYSMT), EC 2.1.1.10
   S-Adenosyl-L-methionine + L-Homocysteine => S-Adenosyl-L-homocysteine + H+ + L-Methionine  (cytosol)
   Genes: k141_115_113 or k141_60_5

20. Methionine synthase (METS), EC 2.1.1.13
   5-Methyltetrahydrofolate + L-Homocysteine => H+ + L-Methionine + 5,6,7,8-Tetrahydrofolate  (cytosol)
   Genes: k141_60_5

21. O succinylhomoserine lyase  H2S (SHSL2), EC 2.5.1.-, 2.5.1.48
   Hydrogen sulfide + O-Succinyl-L-homoserine <=> L-Homocysteine + Succinate + H+  (cytosol)
   Genes: k141_108_4 or k141_110_15

22. O-succinylhomoserine lyase (H2S) (SHSL2r), EC 2.5.1.-, 2.5.1.48
   Hydrogen sulfide + O-Succinyl-L-homoserine <=> H+ + L-Homocysteine + Succinate  (cytosol)
   Genes: k141_108_4 or k141_110_15

23. Cystathionine b-lyase (CYSTL), EC 4.4.1.8
   L-Cystathionine + H2O => L-Homocysteine + Ammonium + Pyruvate  (cytosol)
   Genes: k141_110_15 or k141_119_16 or k141_47_46 or k141_88_28

24. O-succinylhomoserine lyase (L-cysteine) (SHSL1), EC 2.5.1.48
   L-Cysteine + O-Succinyl-L-homoserine => L-Cystathionine + H+ + Succinate  (cytosol)
   Genes: k141_108_4 or k141_110_15 or k141_88_28

25. Homoserine O trans acetylase (HSERTA), EC 2.3.1.31
   Acetyl-CoA + L-Homoserine => O Acetyl L homoserine + CoA  (cytosol)
   Genes: k141_110_15 or k141_57_4

26. Homoserine O-succinyltransferase (HSST), EC 2.3.1.46
   L-Homoserine + Succinyl-CoA => CoA + O-Succinyl-L-homoserine  (cytosol)
   Genes: k141_57_4

27. O succinylhomoserine lyase  elimination   reversible (SHSL4r), EC 2.5.1.48, 4.2.99.9
   H2O + O-Succinyl-L-homoserine => 2-Oxobutanoate + H+ + Ammonium + Succinate  (cytosol)
   Genes: k141_108_4

Genes: k141_115_118, k141_18_405, k141_110_15, k141_108_4, k141_67_9, k141_57_6, k141_66_212, k141_88_28, k141_119_16, k141_47_46, k141_18_120, k141_115_113, k141_60_5, k141_57_4, k141_98_118, k141_120_16, k141_110_120, k141_18_42, k141_107_20, k141_60_47, k141_105_26